A KEGG organism pathway
Organism: Lachnospiraceae bacterium oral taxon 500 (Prokaryotes > Bacteria > Clostridia > unclassified Lachnospiraceae)
Projected from a reference pathway through KEGG orthologs, so not all of it need apply to this organism.

Reaction sequence 1 (genes listed for only part of it):
1. Acetyl-CoA <=> Acetoacetyl-CoA. Reaction R00238. No gene is listed for this step.
2. Acetoacetyl-CoA + Acetyl-CoA => (S)-3-Hydroxy-3-methylglutaryl-CoA. Reaction R01978. No gene is listed for this step.
3. (S)-3-Hydroxy-3-methylglutaryl-CoA => (R)-Mevalonate. Reaction R02082. No gene is listed for this step.
4. (R)-Mevalonate => (R)-5-Phosphomevalonate. ATP + (R)-Mevalonate <=> ADP + (R)-5-Phosphomevalonate (R02245, EC 2.7.1.36). Catalysed by mevalonate kinase: mvk (C3V36_09065).
5. (R)-5-Phosphomevalonate => (R)-5-Diphosphomevalonate. ATP + (R)-5-Phosphomevalonate <=> ADP + (R)-5-Diphosphomevalonate (R03245, EC 2.7.4.2). Catalysed by phosphomevalonate kinase: C3V36_09075.
6. (R)-5-Diphosphomevalonate => Isopentenyl diphosphate. ATP + (R)-5-Diphosphomevalonate <=> ADP + Orthophosphate + Isopentenyl diphosphate + CO2 (R01121, EC 4.1.1.33). Catalysed by diphosphomevalonate decarboxylase: mvaD (C3V36_09070).
7. Isopentenyl diphosphate <=> Dimethylallyl diphosphate (R01123, EC 5.3.3.2). Catalysed by isopentenyl-diphosphate Delta-isomerase: C3V36_12830.

Further reactions:
- trans,trans-Farnesyl diphosphate => di-trans,poly-cis-Undecaprenyl diphosphate. trans,trans-Farnesyl diphosphate + 8 Isopentenyl diphosphate <=> di-trans,poly-cis-Undecaprenyl diphosphate + 8 Diphosphate (R06447, EC 2.5.1.31). Catalysed by undecaprenyl diphosphate synthase: uppS (C3V36_02305).

The pathway described above: Terpenoid backbone biosynthesis - Lachnospiraceae bacterium oral taxon 500
KEGG pathway lbw00900
Class: Metabolism > Metabolism of terpenoids and polyketides

Terpenoids, also known as isoprenoids, are a large class of natural products consisting of isoprene (C5) units. There are two biosynthetic pathways, the mevalonate pathway and the non-mevalonate pathway or the MEP/DOXP pathway, for the terpenoid building blocks: isopentenyl diphosphate (IPP) and dimethylallyl diphosphate (DMAPP). The action of prenyltransferases then generates higher-order building blocks: geranyl diphosphate (GPP), farsenyl diphosphate (FPP), and geranylgeranyl diphosphate (GGPP), which are the precursors of monoterpenoids (C10), sesquiterpenoids (C15), and diterpenoids (C20), respectively. Condensation of these building blocks gives rise to the precursors of sterols (C30) and carotenoids (C40). The MEP/DOXP pathway is absent in higher animals and fungi, but in green plants the MEP/DOXP and mevalonate pathways co-exist in separate cellular compartments. The MEP/DOXP pathway, operating in the plastids, is responsible for the formation of essential oil monoterpenes and linalyl acetate, some sesquiterpenes, diterpenes, and carotenoids and phytol. The mevalonate pathway, operating in the cytosol, gives rise to triterpenes, sterols, and most sesquiterpenes.
